One subsystem of iCN718 strain model 1096997.4, a genome-scale metabolic model of Acinetobacter baumannii strain 1096997.4: 11 reactions and 10 genes.

- H+ + 2 Pyruvate -> (S)-2-Acetolactate + CO2 in the cytosol. Acetolactate synthase (EC 2.2.1.6), encoded by ABAYE2836 or (ABAYE3239 and ABAYE3240).
- 3-Methyl-2-oxobutanoate + H2O + 5,10-Methylenetetrahydrofolate -> 2-Dehydropantoate + 5,6,7,8-Tetrahydrofolate in the cytosol. 3-methyl-2-oxobutanoate hydroxymethyltransferase (EC 2.1.2.11), encoded by ABAYE3175.
- 2-Dehydropantoate + H+ + NADPH -> NADP+ + (R)-Pantoate in the cytosol. 2-dehydropantoate 2-reductase (EC 1.1.1.169), encoded by ABAYE3238.
- Beta-Alanine + ATP C10H12N5O13P3 + (R)-Pantoate -> AMP C10H12N5O7P + 2 H+ + (R)-Pantothenate + Diphosphate in the cytosol. Pantoate---beta-alanine ligase (EC 6.3.2.1), encoded by ABAYE3174.
- ATP C10H12N5O13P3 + (R)-Pantothenate -> D-4'-Phosphopantothenate + ADP C10H12N5O10P2 + H+ in the cytosol. Pantothenate kinase (EC 2.7.1.33), encoded by ABAYE3016.
- D-4'-Phosphopantothenate + CTP C9H12N3O14P3 + L-Cysteine -> N-((R)-4-Phosphopantothenoyl)-L-cysteine + CMP C9H12N3O8P + H+ + Diphosphate in the cytosol. Phosphopantothenate-cysteine ligase (EC 6.3.2.5), encoded by ABAYE0524.
- N-((R)-4-Phosphopantothenoyl)-L-cysteine + H+ -> CO2 + Pantetheine 4'-phosphate in the cytosol. Phosphopantothenoylcysteine decarboxylase (EC 4.1.1.36), encoded by ABAYE0524.
- ATP C10H12N5O13P3 + H+ + Pantetheine 4'-phosphate -> Dephospho-CoA + Diphosphate in the cytosol. Pantetheine-phosphate adenylyltransferase (EC 2.7.7.3), encoded by ABAYE2969.
- ATP C10H12N5O13P3 + Dephospho-CoA -> ADP C10H12N5O10P2 + CoA + H+ in the cytosol. Dephospho-CoA kinase (EC 2.7.1.24), encoded by ABAYE3447.
- ATP C10H12N5O13P3 + N-Pantothenoylcysteine -> N-((R)-4-Phosphopantothenoyl)-L-cysteine + ADP C10H12N5O10P2 + H+ in the cytosol. ATP:pantothenoyl-L-cysteine 4'-phosphotransferase (EC 2.7.1.33), encoded by ABAYE3016.
- ATP C10H12N5O13P3 + Pantetheine -> ADP C10H12N5O10P2 + H+ + Pantetheine 4'-phosphate in the cytosol. ATP:pantetheine 4'-phosphotransferase (EC 2.7.1.33, 2.7.1.34), encoded by ABAYE3016.

Genes: ABAYE2836, ABAYE3239, ABAYE3240, ABAYE3175, ABAYE3238, ABAYE3174, ABAYE3016, ABAYE0524, ABAYE2969, ABAYE3447

Subsystem: Pantothenate and CoA biosynthesis